One subsystem of blankName (saracardoso/Metabolic_Models), a genome-scale metabolic model of Homo sapiens: 52 reactions and 48 genes.

- AKG + valine → 3-methyl-2-oxobutyrate + glutamate in the cytosol. MAR03747 (EC 2.6.1.42), encoded by BCAT1.
- 3-methyl-2-oxobutyrate + H+ + NADH ⇌ NAD+ + 2-Hydroxy-Isovalerate in the cytosol. Formation of 2-Hydroxy-Isovalerate (EC 1.1.1.27), encoded by (LDHB and LDHA) or LDHB or LDHA or UEVLD or LDHC or LDHAL6A or LDHAL6B. PMID 1429566.
- AKG + isoleucine → 2-oxo-3-methylvalerate + glutamate in the cytosol. MAR03777 (EC 2.6.1.42), encoded by BCAT1.
- 2-oxo-3-methylvalerate + H+ + NADH → NAD+ + 2-Hydroxy-3-Methyl-Valerate in the cytosol. Formation of 2-Hydroxy-3-Methyl-Valerate (EC 1.1.1.27), encoded by (LDHB and LDHA) or LDHB or LDHA or UEVLD or LDHC or LDHAL6A or LDHAL6B. PMID 1429566. Closed in the default model.
- 2-methyl-3-oxopropanoate + H2O + NAD+ → 2 H+ + methylmalonate + NADH in the cytosol. MAR04797 (EC 1.2.1.3), encoded by ALDH3A2 or ALDH2 or ALDH1B1 or ALDH9A1 or ALDH7A1. PMID 10947204, 10989432, 1527093, 16683190, 8120000, 8155713, 8634152, 9787093. Closed in the default model.
- AKG + leucine → 4-methyl-2-oxopentanoate + glutamate in the cytosol. MAR06923 (EC 2.6.1.42, 2.6.1.6), encoded by BCAT1. Closed in the default model.
- 4-methyl-2-oxopentanoate + O2 → beta-hydroxy-beta-methylbutyrate + CO2 in the cytosol. MAR06924 (EC 1.13.11.-), encoded by ALOXE3 or ALOX12B or IDO2. PMID 11027593, 11027593, 11027593, 11027593.
- 3-methylcrotonyl-CoA + ubiquinol → isovaleryl-CoA + ubiquinone in the mitochondria. MAR03769 (EC 1.3.8.4), encoded by IVD. PMID 3597357, 9214289. Closed in the default model.
- 3-methylcrotonyl-CoA + ATP + HCO3- → 3-methylglutaconyl-CoA + ADP + H+ + Pi in the mitochondria. MAR03773 (EC 6.4.1.4), encoded by MCCC1 and MCCC2. PMID 11401427. Closed in the default model.
- 3-methylglutaconyl-CoA + H2O → HMG-CoA in the mitochondria. MAR03775 (EC 4.2.1.18), encoded by AUH. PMID 3071703. Closed in the default model.
- 3-methylglutaconyl-CoA + H2O → CoA + H+ + 3-Methyl-Glutaconate in the mitochondria. Formation of 3-Methyl-Glutaconate, no gene assigned. PMID 7603789. Closed in the default model.
- 2-methyl-3-oxopropanoate + H2O + O2 → H+ + H2O2 + methylmalonate in the cytosol. MAR03790 (EC 1.2.3.1), encoded by AOX1. PMID 11569919, 16143537. Closed in the default model.
- glycine + phenylacetyl-CoA → CoA + H+ + Phenylacetylglycine_phacgly in the cytosol. Glycine N-Acyltransferase, Phenylacetate (EC 2.3.1.13), no gene assigned. Closed in the default model.
- H2O + HMG-CoA → CoA + H+ + 3-Hydroxy-3-Methyl-Glutarate in the cytosol. Formation of 3-Hydroxy-3-Methyl-Glutarate, no gene assigned. PMID 11755680, 20470824.
- H+ + NADPH + 3-Methyl-Glutaconate → NADP+ + 3-Methyl-Glutarate in the cytosol. Formation of 3-Methyl-Glutarate, no gene assigned. PMID 20882351, 21050883. Closed in the default model.
- H2O + 3-Hydroxyisovaleryl Coenzyme A → CoA + H+ + 3-Hydroxyisovaleric Acid in the mitochondria. Formation of 3-Hydroxy-Isovalerate, no gene assigned. PMID 4684367, 7116632. Closed in the default model.
- 2-methylacetoacetyl-CoA + CoA → acetyl-CoA + propanoyl-CoA in the mitochondria. MAR03206 (EC 2.3.1.16), encoded by HADHA and HADHB and ACAA2. PMID 10064897, 1121274, 15043762, 2575092, 6378901, 7958339.
- acetyl-CoA + isoleucine → CoA + H+ + Acetyl Isoleucine (Chemspider Id: 9964364) in the mitochondria. Acetylation of Isoleucine, no gene assigned. PMID 24816252. Closed in the default model.
- acetyl-CoA + leucine → CoA + H+ + N-Acetylleucine in the mitochondria. Acetylation of Leucine, no gene assigned. PMID 24816252. Closed in the default model.
- ATP + HCO3- + propanoyl-CoA → ADP + H+ + methylmalonyl-CoA + Pi in the mitochondria. MAR03208 (EC 6.4.1.3), encoded by PCCB and PCCA. PMID 2740237, 6765947.
- methylmalonyl-CoA → (R)-methylmalonyl-CoA in the mitochondria. MAR03213 (EC 5.1.99.1), encoded by MCEE. PMID 11481338, 2862845, 3071715, 13934211, 11481338.
- (R)-methylmalonyl-CoA → succinyl-CoA in the mitochondria. MAR03215 (EC 5.4.99.2), encoded by MMUT. PMID 2453061, 6124211, 9285782.
- H+ + methylmalonyl-CoA → CO2 + propanoyl-CoA in the mitochondria. MAR08787 (EC 4.1.1.9), encoded by MLYCD. Closed in the default model.
- propanoyl-CoA + ubiquinone → acrylyl-CoA + ubiquinol in the mitochondria. MAR03211 (EC 1.3.8.7), encoded by ACADM. PMID 10502673, 3597357, 4062874.
- AMP + H+ + propanoyl-CoA → CoA + propinol adenylate in the mitochondria. MAR03796 (EC 6.2.1.1, 6.2.1.17), encoded by ACSS3 or ACSS2 or ACSS1. PMID 10843999, 1924964, 2009071, 2884217, 7341659. Closed in the default model.
- H2O + methylmalonyl-CoA ⇌ CoA + H+ + methylmalonate in the mitochondria. (S)-Methylmalonyl Coenzyme A Hydrolase (EC 3.1.2.17), no gene assigned. PMID 3071714, 6885824.
- CoA + H+ + methylmalonate → (R)-methylmalonyl-CoA + H2O in the mitochondria. MAR03763 (EC 3.1.2.17, 1.2.1.18), encoded by ALDH6A1. PMID 3071714, 6885824. Closed in the default model.
- AKG + valine → 3-methyl-2-oxobutyrate + glutamate in the mitochondria. MAR03744 (EC 2.6.1.42), encoded by BCAT2. PMID 12234469, 12504794, 8938168, 9681479, 974100. Closed in the default model.
- 3-methyl-2-oxobutyrate + CoA + NAD+ → CO2 + isobutyryl-CoA + NADH in the mitochondria. MAR03748 (EC 1.2.1.25), encoded by BCKDHB and TMEM91 and BCKDHA. Closed in the default model.
- isobutyryl-CoA + ubiquinone → methacrylyl-CoA + ubiquinol in the mitochondria. MAR03751 (EC 1.3.8.1, 1.3.99.12), encoded by ACADS or ACADSB. PMID 12855692, 6401712, 6874697, 3597357. Closed in the default model.
- H2O + methacrylyl-CoA → 3-hydroxyisobutyryl-CoA in the mitochondria. MAR03753 (EC 4.2.1.17), encoded by HADHA and EHHADH and ECHS1. PMID 10671535, 12467702.
- 3-hydroxyisobutyryl-CoA + H2O → 3-hydroxyisobutyrate + CoA + H+ in the mitochondria. MAR03755 (EC 3.1.2.4), encoded by HIBCH. PMID 11580916, 8188708.
- 3-hydroxyisobutyrate + NAD+ → 2-methyl-3-oxopropanoate + H+ + NADH in the mitochondria. MAR03757 (EC 1.1.1.31, 1.1.1.35), encoded by HSD17B10 or HIBADH or HADH. PMID 10329704, 10989433, 16466957, 16794601, 6773478, 8313870, 8687463.
- 2-methyl-3-oxopropanoate + CoA + NAD+ → (R)-methylmalonyl-CoA + H+ + NADH in the mitochondria. MAR03761 (EC 1.2.1.18), encoded by ALDH6A1. PMID 10989432, 2768248. Closed in the default model.
- 2-methyl-3-oxopropanoate + CoA + NAD+ → CO2 + NADH + propanoyl-CoA in the mitochondria. MAR03795 (EC 1.2.1.27), encoded by ALDH6A1. PMID 10989432, 1527093, 2768248, 8120000. Closed in the default model.
- 2-methyl-3-oxopropanoate + glutamate ⇌ AKG + L-3-amino-isobutanoate in the mitochondria. MAR08088 (EC 2.6.1.22), encoded by ABAT.
- AKG + isoleucine → 2-oxo-3-methylvalerate + glutamate in the mitochondria. MAR03778 (EC 2.6.1.42), encoded by BCAT2. PMID 12234469, 12504794, 8938168, 9681479, 974100. Closed in the default model.
- 2-oxo-3-methylvalerate + H+ + lipoamide → CO2 + S-(2-methylbutanoyl)-dihydrolipoamide in the mitochondria. MAR06419 (EC 1.2.4.4), encoded by BCKDHB and TMEM91 and BCKDHA. PMID 11839747, 12387880, 15576032. Closed in the default model.
- CoA + S-(2-methylbutanoyl)-dihydrolipoamide → 2-methylbutyryl-CoA + dihydrolipoamide in the mitochondria. MAR06420 (EC 2.3.1.168), encoded by DBT. PMID 1943690. Closed in the default model.
- 2-methylbutyryl-CoA + ubiquinone → tiglyl-CoA + ubiquinol in the mitochondria. MAR03783 (EC 1.3.8.1, 1.3.99.12), encoded by ACADS or ACADSB. PMID 6401712. Closed in the default model.
- H2O + tiglyl-CoA → (S)-3-hydroxy-2-methylbutyryl-CoA in the mitochondria. MAR03785 (EC 4.2.1.17), encoded by HADHA and EHHADH and ECHS1. PMID 10671535, 12467702.
- (S)-3-hydroxy-2-methylbutyryl-CoA + NAD+ ⇌ 2-methylacetoacetyl-CoA + H+ + NADH in the mitochondria. MAR03823 (EC 1.1.1.178, 1.1.1.35), encoded by HSD17B10 or HADH. PMID 10329704, 7639524, 8687463.
- (S)-3-hydroxy-2-methylbutyryl-CoA + H2O → CoA + H+ + 2-Methyl-3-Hydroxy-Butyrate in the mitochondria. Formation of 2-Methyl-3-Hydroxy-Butyrate, no gene assigned. PMID 10755375, 1861461, 8487503. Closed in the default model.
- 2-oxo-3-methylvalerate + CoA + NAD+ → 2-methylbutyryl-CoA + CO2 + NADH in the mitochondria. MAR03780 (EC 1.2.1.25), encoded by BCKDHB and TMEM91 and BCKDHA. Closed in the default model.
- 2-methyl-3-oxopropanoate + glutamate → AKG + D-3-amino-isobutanoate in the mitochondria. MAR03792 (EC 2.6.1.22, 2.6.1.40), encoded by AGXT2 or ABAT. PMID 5773299. Closed in the default model.
- AKG + leucine → 4-methyl-2-oxopentanoate + glutamate in the mitochondria. MAR03765 (EC 2.6.1.42, 2.6.1.6), encoded by BCAT2. PMID 12234469, 12504794, 8938168, 9681479, 974100. Closed in the default model.
- 4-methyl-2-oxopentanoate + H+ + lipoamide → CO2 + S-(3-methylbutanoyl)-dihydrolipoamide in the mitochondria. MAR06421 (EC 1.2.4.4), encoded by BCKDHB and TMEM91 and BCKDHA. PMID 11839747, 12387880, 15576032. Closed in the default model.
- CoA + S-(3-methylbutanoyl)-dihydrolipoamide → dihydrolipoamide + isovaleryl-CoA in the mitochondria. MAR06422 (EC 2.3.1.168), encoded by DBT. PMID 1943690. Closed in the default model.
- 4-methyl-2-oxopentanoate + CoA + NAD+ → CO2 + isovaleryl-CoA + NADH in the mitochondria. MAR03767 (EC 1.2.1.25), encoded by BCKDHB and TMEM91 and BCKDHA.
- 2-methyl-3-oxopropanoate + H2O + NAD+ → 2 H+ + methylmalonate + NADH in the mitochondria. MAR03759 (EC 1.2.1.3, 1.2.3.1), encoded by ALDH3A2 or ALDH2 or ALDH1B1 or AOX1 or ALDH9A1 or ALDH7A1. PMID 10947204, 10989432, 1527093, 16683190, 8120000, 8155713, 8634152, 9787093. Closed in the default model.
- 3-methyl-2-oxobutyrate + H+ + lipoamide → CO2 + S-(2-methylpropanoyl)-dihydrolipoamide in the mitochondria. MAR06416 (EC 1.2.4.4), encoded by BCKDHB and TMEM91 and BCKDHA. PMID 11839747, 12387880, 15576032. Closed in the default model.
- CoA + S-(2-methylpropanoyl)-dihydrolipoamide → dihydrolipoamide + isobutyryl-CoA in the mitochondria. MAR06417 (EC 2.3.1.168), encoded by DBT. PMID 9665099, 2699399, 9665099, 2699399. Closed in the default model.

Genes: HADHA, HADHB, ACAA2, PCCB, PCCA, ACADM, MCEE, MMUT, BCAT1, BCAT2, HSD17B10, HIBADH, HADH, ALDH6A1, ALDH3A2, ALDH2, ALDH1B1, ALDH9A1, ALDH7A1, DBT, BCKDHB, TMEM91, BCKDHA, ALOXE3, ALOX12B, IDO2, ABAT, MLYCD, ACADS, ACADSB, EHHADH, ECHS1, HIBCH, AOX1, IVD, MCCC1, MCCC2, AUH, AGXT2, ACSS3, ACSS2, ACSS1, LDHB, LDHA, UEVLD, LDHC, LDHAL6A, LDHAL6B

Subsystem: Valine, leucine, and isoleucine metabolism